Urea cycle in Staphylococcus aureus subsp aureus 21266
Subsystem of AGORA2 Staphylococcus aureus subsp aureus 21266, a genome-scale metabolic model of Staphylococcus aureus subsp aureus 21266, version 2.01. It holds 6 reactions and 7 genes.

- Acetyl-CoA + L-glutamate => N-acetyl-L-glutamate(2-) + CoA + H+ in the cytosol. N-acetylglutamate synthase (EC 2.3.1.1), encoded by 904747.3.2551_19_1.peg or 904747.3.2551_19_1.peg. MetaNetX MNXR30582.
- N(2)-acetyl-L-ornithine + H2O <=> Acetate + Ornithine in the cytosol. Acetylornithine deacetylase, reversible (EC 3.5.1.14, 3.5.1.16), encoded by 904747.3.1611.peg or 904747.3.2549_8.peg. MetaNetX MNXR30607.
- Carbamoyl phosphate + Ornithine <=> L-citrulline + H+ + phosphate in the cytosol. ornithine carbamoyltransferase (EC 2.1.3.3), encoded by 904747.3.1397_21.peg or 904747.3.429_21.peg. MetaNetX MNXR51003.
- 2-acetamido-5-oxopentanoate + NADP+ + phosphate <=> N-acetyl-L-gamma-glutamyl phosphate(3-) + H+ + NADPH in the cytosol. N-acetyl-g-glutamyl-phosphate reductase (EC 1.2.1.38), encoded by 904747.3.2552_5.peg. MetaNetX MNXR571.
- L-arginine + H2O => Ornithine + Urea in the cytosol. Arginase (EC 3.5.3.1), encoded by SA21266_RS14075. Rhea 20572; KEGG R00551; MetaNetX MNXR95945.
- S-Adenosylmethioninamine + Putrescine => 5-Methylthioadenosine + H+ + Spermidine in the cytosol. Spermidine Synthase (EC 2.5.1.16), no gene assigned. KEGG R01920; MetaNetX MNXR95860.

Genes: 904747.3.2551_19_1.peg, 904747.3.1611.peg, 904747.3.2549_8.peg, 904747.3.2552_5.peg, SA21266_RS14075, 904747.3.1397_21.peg, 904747.3.429_21.peg